A KEGG organism pathway
Organism: Burkholderiales bacterium GJ-E10 (Prokaryotes > Bacteria > Betaproteobacteria > unclassified Burkholderiales)
The steps and any description are KEGG's general ones. This genome's genes are matched to them by orthology.
Only part of this genome's gene assignments is listed here.

Reactions
Malonyl-CoA + Acyl-carrier protein => Malonyl-[acyl-carrier protein]. Malonyl-CoA + Acyl-carrier protein <=> CoA + Malonyl-[acyl-carrier protein] (R01626, EC 2.3.1.39). Catalysed by [acyl-carrier-protein] S-malonyltransferase: E1O_17840.
Apo-[acyl-carrier protein] => Acyl-carrier protein. CoA + Apo-[acyl-carrier protein] <=> Adenosine 3',5'-bisphosphate + Acyl-carrier protein (R01625, EC 2.7.8.7). Catalysed by holo-[acyl-carrier protein] synthase: E1O_17680.

The pathway described above: Mycolic acid biosynthesis - Burkholderiales bacterium GJ-E10
KEGG pathway bbag00074
Class: Metabolism > Lipid metabolism

Mycolic acids are alpha-alkyl, beta-hydroxy long-chain fatty acids, which are essential components of the cell walls of mycobacteria and related bacteria such as Nocardia and Rhodococcus. The structures of mycolic acids are composed of a meromycolic chain and an alpha-branch. Functional groups and carbon chain lengths vary depending on the genus, species and strain levels of bacteria. Corynebacteria also synthesize mycolic acids, called corynomycolic acids, which are shorter and less modified than mycobacterial mycolic acids. In mycobacteria, the biosynthetic pathway starts with de novo synthesis and elongation of fatty acids by FAS I and FAS II, respectively. FAS II products undergo further elongation, desaturation and modification to produce meromycolic acids, while carboxylation of very-long-chain acyl-CoA further elongated by FAS I yields carboxyacyl-CoA (alpha-branch). Mycolic beta-ketoester formed by condensation of the activated meromycolic chain and the carboxylated acyl chain, upon reduction, leads to the mature mycolate, TMM (trehalose monomycolate). Mycolyltransferase (Ag85) then catalyzes the transfer of a mycolate from TMM to the cell wall arabinogalactan and to other TMMs to form mAGP and TDM (trehalose dimycolate), respectively.
